Cardiolipin Biosynthesis CL(i-13:0/i-13:0/i-13:0/17:0) (SMP0382865)

Organism: Homo sapiens
Category: Metabolite Pathway / Metabolic

Description
Cardiolipin (CL) is an important component of the inner mitochondrial membrane where it constitutes about 20% of the total lipid composition. It is essential for the optimal function of numerous enzymes that are involved in mitochondrial energy metabolism (Wikipedia). Cardiolipin biosynthesis occurs mainly in the mitochondria, but there also exists an alternative synthesis route for CDP-diacylglycerol that takes place in the endoplasmic reticulum. This second route may supplement this pathway. All membrane-localized enzymes are coloured dark green in the image. First, dihydroxyacetone phosphate (or glycerone phosphate) from glycolysis is used by the cytosolic enzyme glycerol-3-phosphate dehydrogenase [NAD(+)] to synthesize sn-glycerol 3-phosphate. Second, the mitochondrial outer membrane enzyme glycerol-3-phosphate acyltransferase esterifies an acyl-group to the sn-1 position of sn-glycerol 3-phosphate to form 1-acyl-sn-glycerol 3-phosphate (lysophosphatidic acid or LPA). Third, the enzyme 1-acyl-sn-glycerol-3-phosphate acyltransferase converts LPA into phosphatidic acid (PA or 1,2-diacyl-sn-glycerol 3-phosphate) by esterifying an acyl-group to the sn-2 position of the glycerol backbone. PA is then transferred to the inner mitochondrial membrane to continue cardiolipin synthesis. Fourth, magnesium-dependent phosphatidate cytidylyltransferase catalyzes the conversion of PA into CDP-diacylglycerol. Fifth, CDP-diacylglycerol--glycerol-3-phosphate 3-phosphatidyltransferase synthesizes phosphatidylglycerophosphate (PGP). Sixth, phosphatidylglycerophosphatase and protein-tyrosine phosphatase dephosphorylates PGP to form phosphatidylglycerol (PG). Last, cardiolipin synthase catalyzes the synthesis of cardiolipin by transferring a phosphatidyl group from a second CDP-diacylglycerol to PG. It requires a divalent metal cation cofactor.

Reactions among these elements
1. Dihydroxyacetone phosphate + NADH => Glycerol 3-phosphate + NAD; catalysed by Glycerol-3-phosphate dehydrogenase [NAD(+)], cytoplasmic (GPD1)
2. Isotridecanoyl-CoA + Glycerol 3-phosphate => Coenzyme A + LysoPA(i-13:0/0:0); catalysed by Glycerol-3-phosphate acyltransferase (GPAM)
3. LysoPA(i-13:0/0:0) + Isotridecanoyl-CoA => PA(i-13:0/i-13:0) + Coenzyme A; catalysed by 1-Acyl-sn-glycerol-3-phosphate acyltransferase epsilon (AGPAT5)
4. Cytidine triphosphate + PA(i-13:0/i-13:0) => Pyrophosphate + CDP-DG(i-13:0/i-13:0); catalysed by Phosphatidate cytidylyltransferase 2 (CDS2)
5. CDP-DG(i-13:0/i-13:0) + Glycerol 3-phosphate => PGP(i-13:0/i-13:0) + Cytidine monophosphate; catalysed by CDP-diacylglycerol--glycerol-3-phosphate 3-phosphatidyltransferase, mitochondrial (PGS1)

Proteins
Glycerol-3-phosphate dehydrogenase [NAD(+)], cytoplasmic (GPD1, P21695); 1-Acyl-sn-glycerol-3-phosphate acyltransferase epsilon (AGPAT5, Q9NUQ2); Phosphatidate cytidylyltransferase 2 (CDS2, O95674); CDP-diacylglycerol--glycerol-3-phosphate 3-phosphatidyltransferase, mitochondrial (PGS1, Q32NB8); Phosphatidylglycerophosphatase and protein-tyrosine phosphatase 1 (PTPMT1, Q8WUK0); Cardiolipin synthase (CRLS1, Q9UJA2); Glycerol-3-phosphate acyltransferase

Genes in the diagram
GPAM

Metabolites
CDP-DG(i-13:0/i-13:0); Coenzyme A; Cytidine monophosphate; Cytidine triphosphate; Dihydroxyacetone phosphate; Glycerol 3-phosphate; Hydrogen Ion; Isotridecanoyl-CoA; LysoPA(i-13:0/0:0); NAD; NADH; PA(i-13:0/i-13:0); PG(16:0/16:0); PGP(i-13:0/i-13:0); Phosphate; Pyrophosphate; Water

References
PMID 16678169, PMID 21173190, PMID 22409430, PMID 18238778, PMID 16460752, PMID 24549054, PMID 7772607, PMID 14702039, PMID 17974005